One subsystem of SRR9274611.asm1 (Gibbons-Lab/2021_microbiome_course_data), a genome-scale metabolic model of an organism or community that the file does not name: 11 reactions and 4 genes.
The model file names no subsystems; reactions are grouped by the subsystem or pathway that their identifiers have in BiGG, VMH, KEGG or MetaCyc, so a group may be only a fragment of its pathway.

1. TNT nitroreductase 4 Hydroxylamino 2 6 dinitrotoluene
   H+ + 2 NADPH + 2 4 6 Trinitrotoluene => 4 Hydroxylamino 2 6 dinitrotoluene + H2O + 2 NADP+  (cytosol)
   Genes: k141_60_71

2. 2 4 6 dinitrotoluene meisenheimer dihydrideTNT derived hydroxylamines condensation
   4 Hydroxylamino 2 6 dinitrotoluene + 2 4 6 trinitrotoluene Meisenheimer dihydride complex => N N bis 3 5 dinitrotolyl amine + H2O + Nitrite  (cytosol)
   Genes: none (spontaneous)

3. N N bis 3 5 dinitrotolyl  amine extrusion pump
   N N bis 3 5 dinitrotolyl amine [cytosol] + H+ [periplasm] => N N bis 3 5 dinitrotolyl amine [extracellular space] + H+ [cytosol]
   Genes: k141_65_44 and k141_65_45 and k141_65_46

4. TNT nitroreductase 4 Hydroxylamino 2 6 dinitrotoluene
   H+ + 2 NADH + 2 4 6 Trinitrotoluene => 4 Hydroxylamino 2 6 dinitrotoluene + H2O + 2 NAD+  (cytosol)
   Genes: k141_60_71

5. TNT nitroreductase 2 Hydroxylamino 4 6 dinitrotoluene
   H+ + 2 NADPH + 2 4 6 Trinitrotoluene => 2 Hydroxylamino 4 6 dinitrotoluene + H2O + 2 NADP+  (cytosol)
   Genes: k141_60_71

6. 2 4 6 dinitrotoluene meisenheimer dihydrideTNT derived hydroxylamines condensation
   2 Hydroxylamino 4 6 dinitrotoluene + 2 4 6 trinitrotoluene Meisenheimer dihydride complex => N 2 methyl 3 5 dinitrophenyl 4 methyl 3 5 dinitroaniline + H2O + Nitrite  (cytosol)
   Genes: none (spontaneous)

7. N  2 methyl 3 5 dinitrophenyl  4 methyl 3 5 dinitroaniline extrusion pump
   N 2 methyl 3 5 dinitrophenyl 4 methyl 3 5 dinitroaniline [cytosol] + H+ [periplasm] => N 2 methyl 3 5 dinitrophenyl 4 methyl 3 5 dinitroaniline [extracellular space] + H+ [cytosol]
   Genes: k141_65_44 and k141_65_45 and k141_65_46

8. TNT nitroreductase 2 Hydroxylamino 4 6 dinitrotoluene
   H+ + 2 NADH + 2 4 6 Trinitrotoluene => 2 Hydroxylamino 4 6 dinitrotoluene + H2O + 2 NAD+  (cytosol)
   Genes: k141_60_71

9. TNT nitroreductase Meisenheimer monohydride complex forming
   H+ + NADPH + 2 2 4 6 Trinitrotoluene => NADP+ + 2 2 4 6 Trinitrotoluene Meisenheimer monohydride complex  (cytosol)

10. TNT nitroreductase Meisenheimer dihydride complex forming
   H+ + NADPH + 2 2 4 6 Trinitrotoluene Meisenheimer monohydride complex => NADP+ + 2 2 4 6 trinitrotoluene Meisenheimer dihydride complex  (cytosol)

11. 2 4 6 trinitrotoluene extrusion pump
   H+ [periplasm] + 2 4 6 Trinitrotoluene [cytosol] => H+ [cytosol] + 2 4 6 Trinitrotoluene [extracellular space]
   Genes: k141_65_44 and k141_65_45 and k141_65_46

Subsystem: Xenobiotic tolerance